Pathway: Sulfur metabolism - Gordonia sp. PS3
KEGG pathway gop00920
Organism: Gordonia sp. PS3 (Prokaryotes > Bacteria > Actinomycetota > Gordonia)
Projected from a reference pathway through KEGG orthologs, so not all of it need apply to this organism.
Only part of this genome's gene assignments is listed here.
Class: Metabolism > Energy metabolism

Sulfur is an essential element for life and the metabolism of organic sulfur compounds plays an important role in the global sulfur cycle. Sulfur occurs in various oxidation states ranging from +6 in sulfate to -2 in sulfide (H2S). Sulfate reduction can occur in both an energy consuming assimilatory pathway and an energy producing dissimilatory pathway. The assimilatory pathway, which is found in a wide range of organisms, produces reduced sulfur compounds for the biosynthesis of S-containing amino acids and does not lead to direct excretion of sulfide. In the dissimilatory pathway, which is restricted to obligatory anaerobic bacterial and archaeal lineages, sulfate (or sulfur) is the terminal electron acceptor of the respiratory chain producing large quantities of inorganic sulfide. Both pathways start from the activation of sulfate by reaction with ATP to form adenylyl sulfate (APS). In the assimilatory pathway APS is converted to 3'-phosphoadenylyl sulfate (PAPS) and then reduced to sulfite, and sulfite is further reduced to sulfide by the assimilatory sulfite reductase. In the dissimilatory pathway APS is directly reduced to sulfite, and sulfite is further reduced to sulfide by the dissimilatory sulfite reductase. The capacity for oxidation of sulfur is quite widespread among bacteria and archaea, comprising phototrophs and chemolithoautotrophs. The SOX (sulfur-oxidation) system is a well-known sulfur oxidation pathway and is found in both photosynthetic and non-photosynthetic sulfur-oxidizing bacteria. Green sulfur bacteria and purple sulfur bacteria carry out anoxygenic photosynthesis with reduced sulfur compounds such as sulfide and elemental sulfur, as well as thiosulfate (in some species with the SOX system), as the electron donor for photoautotrophic growth. In some chemolithoautotrophic sulfur oxidizers (such as Thiobacillus denitrificans), it has been suggested that dissimilatory sulfur reduction enzymes operate in the reverse direction, forming a sulfur oxidation pathway from sulfite to APS and then to sulfate.

Assimilatory sulfate reduction, sulfate => H2S (module M00176, complete in this genome):
1) Sulfate <=> Adenylyl sulfate. ATP + Sulfate <=> Diphosphate + Adenylyl sulfate (R00529, EC 2.7.7.4). Catalysed by bifunctional enzyme CysN/CysC: cysC (ACE11G_03250); sulfate adenylyltransferase subunit 1: ACE11G_05820; sulfate adenylyltransferase subunit 2: cysD (ACE11G_03245), cysD (ACE11G_05825).
2) Adenylyl sulfate => 3'-Phosphoadenylyl sulfate. ATP + Adenylyl sulfate <=> ADP + 3'-Phosphoadenylyl sulfate (R00509, EC 2.7.1.25). Catalysed by bifunctional enzyme CysN/CysC: cysC.
3) 3'-Phosphoadenylyl sulfate => Sulfite. Thioredoxin + 3'-Phosphoadenylyl sulfate <=> Thioredoxin disulfide + Sulfite + Adenosine 3',5'-bisphosphate (R02021, EC 1.8.4.8). Catalysed by phosphoadenosine phosphosulfate reductase: ACE11G_05830.
4) Sulfite <=> Hydrogen sulfide. Hydrogen sulfide + 3 NADP+ + 3 H2O <=> Sulfite + 3 NADPH + 3 H+ (R00858, EC 1.8.1.2). Catalysed by sulfite reductase (NADPH) flavoprotein alpha-component: ACE11G_11045, ACE11G_11710. Alternatively: Hydrogen sulfide + 6 Oxidized ferredoxin + 3 H2O <=> Sulfite + 6 Reduced ferredoxin + 6 H+ (R00859, EC 1.8.7.1). Catalysed by sulfite reductase (ferredoxin): ACE11G_05835.

Cysteine biosynthesis, serine => cysteine (module M00021, complete in this genome):
1) L-Serine => O-Acetyl-L-serine. L-Serine + Acetyl-CoA <=> O-Acetyl-L-serine + CoA (R00586, EC 2.3.1.30). Catalysed by serine O-acetyltransferase: cysE (ACE11G_12610).
2) O-Acetyl-L-serine + Hydrogen sulfide => L-Cysteine. O-Acetyl-L-serine + Hydrogen sulfide <=> L-Cysteine + Acetate (R00897, EC 2.5.1.47). Catalysed by cysteine synthase: cysK (ACE11G_12605), ACE11G_15130.

Further reactions:
* 3'-Phosphoadenylyl sulfate => Adenylyl sulfate. 3'-Phosphoadenylyl sulfate + H2O <=> Adenylyl sulfate + Orthophosphate (R00508, EC 3.1.3.7). Catalysed by 3'(2'), 5'-bisphosphate nucleotidase: ACE11G_14100; bifunctional oligoribonuclease and PAP phosphatase NrnA: ACE11G_10350.
* O-Succinyl-L-homoserine + Hydrogen sulfide => Succinate + L-Homocysteine. O-Succinyl-L-homoserine + Hydrogen sulfide <=> L-Homocysteine + Succinate (R01288, EC 2.5.1.48). Catalysed by cystathionine gamma-synthase: ACE11G_12950.
* Thiosulfate => Sulfite. Thiosulfate + Cyanide ion <=> Sulfite + Thiocyanate (R01931, EC 2.8.1.1). Catalysed by thiosulfate/3-mercaptopyruvate sulfurtransferase: ACE11G_02040, ACE11G_03415, ACE11G_12100.
* L-Homoserine => O-Succinyl-L-homoserine. Succinyl-CoA + L-Homoserine <=> CoA + O-Succinyl-L-homoserine (R01777, EC 2.3.1.46). Catalysed by homoserine O-acetyltransferase/O-succinyltransferase: ACE11G_12465; homoserine O-succinyltransferase/O-acetyltransferase: metA (ACE11G_08510).
* Alkanesulfonate => Sulfite. Alkanesulfonate + Reduced FMN + Oxygen <=> Aldehyde + FMN + Sulfite + H2O (R07210, EC 1.14.14.5). Catalysed by FMN reductase: ACE11G_04090; alkanesulfonate monooxygenase: ACE11G_08600, ACE11G_13390.
* Dimethyl sulfone => Methanesulfonic acid. Dimethyl sulfone + 2 Reduced FMN + 2 Oxygen <=> Methanesulfonic acid + Formaldehyde + 2 FMN + 2 H2O (R10203, EC 1.14.14.35). Catalysed by dimethylsulfone monooxygenase: sfnG (ACE11G_08585).
* Methanesulfonic acid => Sulfite. Methanesulfonic acid + Reduced FMN + Oxygen <=> FMN + Sulfite + H2O + Formaldehyde (R10206, EC 1.14.14.34, 1.14.14.5). Catalysed by FMN reductase: ACE11G_04090; alkanesulfonate monooxygenase: ACE11G_08600, ACE11G_13390.

Other genes on the map:
* ACE11G_05805: sulfate/molybdate ABC transporter ATP-binding protein [K02045; EC 7.3.2.3]
* cysT (ACE11G_05795): sulfate/thiosulfate transport system permease protein [K02046]

Modules complete in this genome:
* Cysteine biosynthesis, serine => cysteine (M00021)
* Assimilatory sulfate reduction, sulfate => H2S (M00176)
